Exchange and demand reactions in Prevotella veroralis
Subsystem of 28137.14 (emmamglass/PATHGENN), a genome-scale metabolic model of Prevotella veroralis. It holds 51 reactions.

Boundary reactions, extracellular, both ways: L-Tryptophan; D-Fructose; Deoxyadenosine; Nicotinamide; Ca2+; Fe2+; L-Valine; L-Phenylalanine; BIOT; PAN; L-Histidine; Oxaloacetate; Nitrate; Riboflavin; L-Glutamate; L-Tyrosine; Co2+; L-Alanine; L-Proline; Trithionate; Pyridoxol; Folate; Mn2+; Citrulline; L-Leucine; Na+; Deoxycytidine; K+; Thiamin; Phosphate; Mg; L-Cysteine; L-Methionine; 3-Oxalomalate; Cl-; H+; H2O; Nitrite; D-fructose-6-phosphate; Ubiquinol-8; L-Arginine; L-Asparagine; L-Aspartate; L-Glutamine; Glycine; L-Isoleucine; L-Lysine; L-Serine; L-Threonine; D-Glucose.

Boundary reactions, cytosol, leaves the system: Biomass.